# Metabolic pathways - Streptococcus pluranimalium (part 1 of 4)
KEGG pathway splr01100
Organism: Streptococcus pluranimalium (Prokaryotes > Bacteria > Bacilli > Streptococcus)
Projected from a reference pathway through KEGG orthologs, so not all of it need apply to this organism.
Class: Pathway map

[Fatty acid biosynthesis, elongation (module M00083, complete in this genome)]
1. Acetyl-[acyl-carrier protein] + Malonyl-[acyl-carrier protein] <=> Acetoacetyl-[acp]. Acetyl-[acyl-carrier protein] + Malonyl-[acyl-carrier protein] <=> Acetoacetyl-[acp] + CO2 + Acyl-carrier protein (R04355, EC 2.3.1.179). Catalysed by 3-oxoacyl-[acyl-carrier-protein] synthase II: fabF (C0J00_01590).
2. Acetoacetyl-[acp] <=> (3R)-3-Hydroxybutanoyl-[acyl-carrier protein]. (3R)-3-Hydroxybutanoyl-[acyl-carrier protein] + NADP+ <=> Acetoacetyl-[acp] + NADPH + H+ (R04533, EC 1.1.1.100). Catalysed by 3-oxoacyl-[acyl-carrier protein] reductase: fabG (C0J00_01585), C0J00_07750.
3. (3R)-3-Hydroxybutanoyl-[acyl-carrier protein] <=> But-2-enoyl-[acyl-carrier protein]. (3R)-3-Hydroxybutanoyl-[acyl-carrier protein] <=> But-2-enoyl-[acyl-carrier protein] + H2O (R04428, EC 4.2.1.59). Catalysed by 3-hydroxyacyl-[acyl-carrier-protein] dehydratase: fabZ (C0J00_01600).
4. But-2-enoyl-[acyl-carrier protein] <=> Butyryl-[acp]. Butyryl-[acp] + NAD+ <=> But-2-enoyl-[acyl-carrier protein] + NADH + H+ (R04429, EC 1.3.1.9). Catalysed by enoyl-[acyl-carrier protein] reductase II: C0J00_01575.
5. Butyryl-[acp] + Malonyl-[acyl-carrier protein] <=> 3-Oxohexanoyl-[acp]. Butyryl-[acp] + Malonyl-[acyl-carrier protein] <=> 3-Oxohexanoyl-[acp] + CO2 + Acyl-carrier protein (R04952, EC 2.3.1.179). Catalysed by 3-oxoacyl-[acyl-carrier-protein] synthase II: fabF.
6. 3-Oxohexanoyl-[acp] <=> (3R)-3-Hydroxyhexanoyl-[acyl-carrier protein]. (3R)-3-Hydroxyhexanoyl-[acyl-carrier protein] + NADP+ <=> 3-Oxohexanoyl-[acp] + NADPH + H+ (R04953, EC 1.1.1.100). Catalysed by 3-oxoacyl-[acyl-carrier protein] reductase: fabG, C0J00_07750.
7. (3R)-3-Hydroxyhexanoyl-[acyl-carrier protein] <=> trans-Hex-2-enoyl-[acp]. (3R)-3-Hydroxyhexanoyl-[acyl-carrier protein] <=> trans-Hex-2-enoyl-[acp] + H2O (R04954, EC 4.2.1.59). Catalysed by 3-hydroxyacyl-[acyl-carrier-protein] dehydratase: fabZ.
8. trans-Hex-2-enoyl-[acp] <=> Hexanoyl-[acp]. Hexanoyl-[acp] + NAD+ <=> trans-Hex-2-enoyl-[acp] + NADH + H+ (R04955, EC 1.3.1.9). Catalysed by enoyl-[acyl-carrier protein] reductase II: C0J00_01575.
9. Hexanoyl-[acp] + Malonyl-[acyl-carrier protein] <=> 3-Oxooctanoyl-[acp]. Hexanoyl-[acp] + Malonyl-[acyl-carrier protein] <=> 3-Oxooctanoyl-[acp] + CO2 + Acyl-carrier protein (R04957, EC 2.3.1.179). Catalysed by 3-oxoacyl-[acyl-carrier-protein] synthase II: fabF.
10. 3-Oxooctanoyl-[acp] <=> (3R)-3-Hydroxyoctanoyl-[acyl-carrier protein]. (3R)-3-Hydroxyoctanoyl-[acyl-carrier protein] + NADP+ <=> 3-Oxooctanoyl-[acp] + NADPH + H+ (R04536, EC 1.1.1.100). Catalysed by 3-oxoacyl-[acyl-carrier protein] reductase: fabG, C0J00_07750.
11. (3R)-3-Hydroxyoctanoyl-[acyl-carrier protein] <=> trans-Oct-2-enoyl-[acp]. (3R)-3-Hydroxyoctanoyl-[acyl-carrier protein] <=> trans-Oct-2-enoyl-[acp] + H2O (R04537, EC 4.2.1.59). Catalysed by 3-hydroxyacyl-[acyl-carrier-protein] dehydratase: fabZ.
12. trans-Oct-2-enoyl-[acp] <=> Octanoyl-[acp]. Octanoyl-[acp] + NAD+ <=> trans-Oct-2-enoyl-[acp] + NADH + H+ (R04958, EC 1.3.1.9). Catalysed by enoyl-[acyl-carrier protein] reductase II: C0J00_01575.
13. Octanoyl-[acp] + Malonyl-[acyl-carrier protein] <=> 3-Oxodecanoyl-[acp]. Octanoyl-[acp] + Malonyl-[acyl-carrier protein] <=> 3-Oxodecanoyl-[acp] + CO2 + Acyl-carrier protein (R04960, EC 2.3.1.179). Catalysed by 3-oxoacyl-[acyl-carrier-protein] synthase II: fabF.
14. 3-Oxodecanoyl-[acp] <=> (3R)-3-Hydroxydecanoyl-[acyl-carrier protein]. (3R)-3-Hydroxydecanoyl-[acyl-carrier protein] + NADP+ <=> 3-Oxodecanoyl-[acp] + NADPH (R04534, EC 1.1.1.100). Catalysed by 3-oxoacyl-[acyl-carrier protein] reductase: fabG, C0J00_07750.
15. (3R)-3-Hydroxydecanoyl-[acyl-carrier protein] <=> trans-Dec-2-enoyl-[acp]. (3R)-3-Hydroxydecanoyl-[acyl-carrier protein] <=> trans-Dec-2-enoyl-[acp] + H2O (R04535, EC 4.2.1.59). Catalysed by 3-hydroxyacyl-[acyl-carrier-protein] dehydratase: fabZ.
16. trans-Dec-2-enoyl-[acp] <=> Decanoyl-[acp]. Decanoyl-[acp] + NAD+ <=> trans-Dec-2-enoyl-[acp] + NADH + H+ (R04961, EC 1.3.1.9). Catalysed by enoyl-[acyl-carrier protein] reductase II: C0J00_01575.
17. Decanoyl-[acp] + Malonyl-[acyl-carrier protein] <=> 3-Oxododecanoyl-[acp]. Decanoyl-[acp] + Malonyl-[acyl-carrier protein] <=> 3-Oxododecanoyl-[acp] + CO2 + Acyl-carrier protein (R04963, EC 2.3.1.179). Catalysed by 3-oxoacyl-[acyl-carrier-protein] synthase II: fabF.
18. 3-Oxododecanoyl-[acp] <=> (3R)-3-Hydroxydodecanoyl-[acyl-carrier protein]. (3R)-3-Hydroxydodecanoyl-[acyl-carrier protein] + NADP+ <=> 3-Oxododecanoyl-[acp] + NADPH + H+ (R04964, EC 1.1.1.100). Catalysed by 3-oxoacyl-[acyl-carrier protein] reductase: fabG, C0J00_07750.
19. (3R)-3-Hydroxydodecanoyl-[acyl-carrier protein] <=> trans-Dodec-2-enoyl-[acp]. (3R)-3-Hydroxydodecanoyl-[acyl-carrier protein] <=> trans-Dodec-2-enoyl-[acp] + H2O (R04965, EC 4.2.1.59). Catalysed by 3-hydroxyacyl-[acyl-carrier-protein] dehydratase: fabZ.
20. trans-Dodec-2-enoyl-[acp] <=> Dodecanoyl-[acyl-carrier protein]. Dodecanoyl-[acyl-carrier protein] + NAD+ <=> trans-Dodec-2-enoyl-[acp] + NADH + H+ (R04724, EC 1.3.1.9). Catalysed by enoyl-[acyl-carrier protein] reductase II: C0J00_01575.
21. Dodecanoyl-[acyl-carrier protein] + Malonyl-[acyl-carrier protein] <=> 3-Oxotetradecanoyl-[acp]. Dodecanoyl-[acyl-carrier protein] + Malonyl-[acyl-carrier protein] <=> 3-Oxotetradecanoyl-[acp] + CO2 + Acyl-carrier protein (R04726, EC 2.3.1.179). Catalysed by 3-oxoacyl-[acyl-carrier-protein] synthase II: fabF.
22. 3-Oxotetradecanoyl-[acp] <=> (3R)-3-Hydroxytetradecanoyl-[acyl-carrier protein]. (3R)-3-Hydroxytetradecanoyl-[acyl-carrier protein] + NADP+ <=> 3-Oxotetradecanoyl-[acp] + NADPH + H+ (R04566, EC 1.1.1.100). Catalysed by 3-oxoacyl-[acyl-carrier protein] reductase: fabG, C0J00_07750.
23. (3R)-3-Hydroxytetradecanoyl-[acyl-carrier protein] <=> trans-Tetradec-2-enoyl-[acp]. (3R)-3-Hydroxytetradecanoyl-[acyl-carrier protein] <=> trans-Tetradec-2-enoyl-[acp] + H2O (R04568, EC 4.2.1.59). Catalysed by 3-hydroxyacyl-[acyl-carrier-protein] dehydratase: fabZ.
24. trans-Tetradec-2-enoyl-[acp] <=> Tetradecanoyl-[acp]. Tetradecanoyl-[acp] + NAD+ <=> trans-Tetradec-2-enoyl-[acp] + NADH + H+ (R04966, EC 1.3.1.9). Catalysed by enoyl-[acyl-carrier protein] reductase II: C0J00_01575.
25. Tetradecanoyl-[acp] + Malonyl-[acyl-carrier protein] <=> 3-Oxohexadecanoyl-[acp]. Tetradecanoyl-[acp] + Malonyl-[acyl-carrier protein] <=> 3-Oxohexadecanoyl-[acp] + CO2 + Acyl-carrier protein (R04968, EC 2.3.1.179). Catalysed by 3-oxoacyl-[acyl-carrier-protein] synthase II: fabF.
26. 3-Oxohexadecanoyl-[acp] <=> (3R)-3-Hydroxypalmitoyl-[acyl-carrier protein]. (3R)-3-Hydroxypalmitoyl-[acyl-carrier protein] + NADP+ <=> 3-Oxohexadecanoyl-[acp] + NADPH + H+ (R04543, EC 1.1.1.100). Catalysed by 3-oxoacyl-[acyl-carrier protein] reductase: fabG, C0J00_07750.
27. (3R)-3-Hydroxypalmitoyl-[acyl-carrier protein] <=> trans-Hexadec-2-enoyl-[acp]. (3R)-3-Hydroxypalmitoyl-[acyl-carrier protein] <=> trans-Hexadec-2-enoyl-[acp] + H2O (R04544, EC 4.2.1.59). Catalysed by 3-hydroxyacyl-[acyl-carrier-protein] dehydratase: fabZ.
28. trans-Hexadec-2-enoyl-[acp] <=> Hexadecanoyl-[acp]. Hexadecanoyl-[acp] + NAD+ <=> trans-Hexadec-2-enoyl-[acp] + NADH + H+ (R04969, EC 1.3.1.9). Catalysed by enoyl-[acyl-carrier protein] reductase II: C0J00_01575.

[De novo purine biosynthesis, PRPP + glutamine => IMP (module M00048, complete in this genome)]
1. 5-Phospho-alpha-D-ribose 1-diphosphate + L-Glutamine <=> 5-Phosphoribosylamine. 5-Phosphoribosylamine + Diphosphate + L-Glutamate <=> L-Glutamine + 5-Phospho-alpha-D-ribose 1-diphosphate + H2O (R01072, EC 2.4.2.14). Catalysed by amidophosphoribosyltransferase: C0J00_00325.
2. 5-Phosphoribosylamine <=> 5'-Phosphoribosylglycinamide. ATP + 5-Phosphoribosylamine + Glycine <=> ADP + Orthophosphate + 5'-Phosphoribosylglycinamide (R04144, EC 6.3.4.13). Catalysed by phosphoribosylamine---glycine ligase: C0J00_00385.
3. 5'-Phosphoribosylglycinamide <=> 5'-Phosphoribosyl-N-formylglycinamide. 10-Formyltetrahydrofolate + 5'-Phosphoribosylglycinamide <=> Tetrahydrofolate + 5'-Phosphoribosyl-N-formylglycinamide (R04325, EC 2.1.2.2). Catalysed by phosphoribosylglycinamide formyltransferase 1: C0J00_00335.
4. 5'-Phosphoribosyl-N-formylglycinamide <=> 2-(Formamido)-N1-(5'-phosphoribosyl)acetamidine. ATP + 5'-Phosphoribosyl-N-formylglycinamide + L-Glutamine + H2O <=> ADP + Orthophosphate + 2-(Formamido)-N1-(5'-phosphoribosyl)acetamidine + L-Glutamate (R04463, EC 6.3.5.3). Catalysed by phosphoribosylformylglycinamidine synthase: C0J00_00320.
5. 2-(Formamido)-N1-(5'-phosphoribosyl)acetamidine <=> Aminoimidazole ribotide. ATP + 2-(Formamido)-N1-(5'-phosphoribosyl)acetamidine <=> ADP + Orthophosphate + Aminoimidazole ribotide (R04208, EC 6.3.3.1). Catalysed by phosphoribosylformylglycinamidine cyclo-ligase: C0J00_00330.
6. Aminoimidazole ribotide <=> 5-Carboxyamino-1-(5-phospho-D-ribosyl)imidazole. ATP + Aminoimidazole ribotide + HCO3- <=> ADP + Orthophosphate + 5-Carboxyamino-1-(5-phospho-D-ribosyl)imidazole (R07404, EC 6.3.4.18). Catalysed by 5-(carboxyamino)imidazole ribonucleotide synthase: C0J00_00395.
7. 5-Carboxyamino-1-(5-phospho-D-ribosyl)imidazole <=> 1-(5-Phospho-D-ribosyl)-5-amino-4-imidazolecarboxylate (R07405, EC 5.4.99.18). Catalysed by 5-(carboxyamino)imidazole ribonucleotide mutase: purE (C0J00_00390).
8. 1-(5-Phospho-D-ribosyl)-5-amino-4-imidazolecarboxylate <=> 1-(5'-Phosphoribosyl)-5-amino-4-(N-succinocarboxamide)-imidazole. ATP + 1-(5-Phospho-D-ribosyl)-5-amino-4-imidazolecarboxylate + L-Aspartate <=> ADP + Orthophosphate + 1-(5'-Phosphoribosyl)-5-amino-4-(N-succinocarboxamide)-imidazole (R04591, EC 6.3.2.6). Catalysed by phosphoribosylaminoimidazole-succinocarboxamide synthase: C0J00_00315.
9. 1-(5'-Phosphoribosyl)-5-amino-4-(N-succinocarboxamide)-imidazole <=> 1-(5'-Phosphoribosyl)-5-amino-4-imidazolecarboxamide. 1-(5'-Phosphoribosyl)-5-amino-4-(N-succinocarboxamide)-imidazole <=> Fumarate + 1-(5'-Phosphoribosyl)-5-amino-4-imidazolecarboxamide (R04559, EC 4.3.2.2). Catalysed by adenylosuccinate lyase: C0J00_00415.
10. 1-(5'-Phosphoribosyl)-5-amino-4-imidazolecarboxamide <=> 1-(5'-Phosphoribosyl)-5-formamido-4-imidazolecarboxamide. 10-Formyltetrahydrofolate + 1-(5'-Phosphoribosyl)-5-amino-4-imidazolecarboxamide <=> Tetrahydrofolate + 1-(5'-Phosphoribosyl)-5-formamido-4-imidazolecarboxamide (R04560, EC 2.1.2.3). Catalysed by phosphoribosylaminoimidazolecarboxamide formyltransferase / IMP cyclohydrolase: C0J00_00340.
11. 1-(5'-Phosphoribosyl)-5-formamido-4-imidazolecarboxamide <=> IMP. IMP + H2O <=> 1-(5'-Phosphoribosyl)-5-formamido-4-imidazolecarboxamide (R01127, EC 3.5.4.10). Catalysed by phosphoribosylaminoimidazolecarboxamide formyltransferase / IMP cyclohydrolase: C0J00_00340.

[Glycolysis (Embden-Meyerhof pathway), glucose => pyruvate (module M00001, complete in this genome)]
1. alpha-D-Glucose <=> alpha-D-Glucose 6-phosphate. ATP + alpha-D-Glucose <=> ADP + alpha-D-Glucose 6-phosphate (R01786, EC 2.7.1.2). Catalysed by glucokinase: C0J00_07645.
2. alpha-D-Glucose 6-phosphate <=> D-Fructose 6-phosphate (R13199, EC 5.3.1.9). Catalysed by glucose-6-phosphate isomerase: C0J00_09975.
3. D-Fructose 6-phosphate <=> D-Fructose 1,6-bisphosphate. ATP + D-Fructose 6-phosphate <=> ADP + D-Fructose 1,6-bisphosphate (R00756, EC 2.7.1.11). Catalysed by 6-phosphofructokinase 1: pfkA (C0J00_04685).
4. D-Fructose 1,6-bisphosphate <=> Glycerone phosphate + D-Glyceraldehyde 3-phosphate (R01068, EC 4.1.2.13). Catalysed by fructose-bisphosphate aldolase, class II: fba (C0J00_08850).
5. Glycerone phosphate <=> D-Glyceraldehyde 3-phosphate. D-Glyceraldehyde 3-phosphate <=> Glycerone phosphate (R01015, EC 5.3.1.1). Catalysed by triosephosphate isomerase (TIM): C0J00_06930.
6. D-Glyceraldehyde 3-phosphate <=> 3-Phospho-D-glyceroyl phosphate. D-Glyceraldehyde 3-phosphate + Orthophosphate + NAD+ <=> 3-Phospho-D-glyceroyl phosphate + NADH + H+ (R01061, EC 1.2.1.12). Catalysed by glyceraldehyde 3-phosphate dehydrogenase (phosphorylating): gap (C0J00_09220).
7. 3-Phospho-D-glyceroyl phosphate <=> 3-Phospho-D-glycerate. ATP + 3-Phospho-D-glycerate <=> ADP + 3-Phospho-D-glyceroyl phosphate (R01512, EC 2.7.2.3). Catalysed by phosphoglycerate kinase: pgk (C0J00_09205).
8. 3-Phospho-D-glycerate <=> 2-Phospho-D-glycerate. 2-Phospho-D-glycerate <=> 3-Phospho-D-glycerate (R01518, EC 5.4.2.11). Catalysed by 2,3-bisphosphoglycerate-dependent phosphoglycerate mutase: C0J00_07430, C0J00_10270.
9. 2-Phospho-D-glycerate <=> Phosphoenolpyruvate. 2-Phospho-D-glycerate <=> Phosphoenolpyruvate + H2O (R00658, EC 4.2.1.11). Catalysed by enolase 1/2/3: C0J00_03120.
10. Phosphoenolpyruvate <=> Pyruvate. ATP + Pyruvate <=> ADP + Phosphoenolpyruvate (R00200, EC 2.7.1.40). Catalysed by pyruvate kinase: pyk (C0J00_04690).

[UDP-MurNAc biosynthesis, Fru-6P => UDP-MurNAc (module M00995, complete in this genome)]
1. D-Fructose 6-phosphate <=> D-Glucosamine 6-phosphate. L-Glutamine + D-Fructose 6-phosphate <=> L-Glutamate + D-Glucosamine 6-phosphate (R00768, EC 2.6.1.16). Catalysed by glutamine---fructose-6-phosphate transaminase (isomerizing): glmS (C0J00_04700).
2. D-Glucosamine 6-phosphate <=> alpha-D-Glucosamine 1-phosphate. alpha-D-Glucosamine 1-phosphate <=> D-Glucosamine 6-phosphate (R02060, EC 5.4.2.10). Catalysed by phosphoglucosamine mutase: C0J00_05725.
3. alpha-D-Glucosamine 1-phosphate <=> N-Acetyl-alpha-D-glucosamine 1-phosphate. Acetyl-CoA + alpha-D-Glucosamine 1-phosphate <=> CoA + N-Acetyl-alpha-D-glucosamine 1-phosphate (R05332, EC 2.3.1.157). Catalysed by bifunctional UDP-N-acetylglucosamine pyrophosphorylase / glucosamine-1-phosphate N-acetyltransferase: glmU (C0J00_07735).
4. N-Acetyl-alpha-D-glucosamine 1-phosphate <=> UDP-N-acetyl-alpha-D-glucosamine. UTP + N-Acetyl-alpha-D-glucosamine 1-phosphate <=> Diphosphate + UDP-N-acetyl-alpha-D-glucosamine (R00416, EC 2.7.7.23). Catalysed by bifunctional UDP-N-acetylglucosamine pyrophosphorylase / glucosamine-1-phosphate N-acetyltransferase: glmU.
5. UDP-N-acetyl-alpha-D-glucosamine <=> UDP-N-acetyl-3-(1-carboxyvinyl)-D-glucosamine. Phosphoenolpyruvate + UDP-N-acetyl-alpha-D-glucosamine <=> UDP-N-acetyl-3-(1-carboxyvinyl)-D-glucosamine + Orthophosphate (R00660, EC 2.5.1.7). Catalysed by UDP-N-acetylglucosamine 1-carboxyvinyltransferase: C0J00_03015, murA (C0J00_06575).
6. UDP-N-acetyl-3-(1-carboxyvinyl)-D-glucosamine <=> UDP-N-acetylmuramate. UDP-N-acetylmuramate + NAD+ <=> UDP-N-acetyl-3-(1-carboxyvinyl)-D-glucosamine + NADH + H+ (R03191, EC 1.3.1.98). Catalysed by UDP-N-acetylmuramate dehydrogenase: C0J00_04330. Alternatively: UDP-N-acetylmuramate + NADP+ <=> UDP-N-acetyl-3-(1-carboxyvinyl)-D-glucosamine + NADPH + H+ (R03192, EC 1.3.1.98). Catalysed by UDP-N-acetylmuramate dehydrogenase: C0J00_04330.

[Threonine biosynthesis, aspartate => homoserine => threonine (module M00018, complete in this genome)]
1. L-Aspartate <=> 4-Phospho-L-aspartate. ATP + L-Aspartate <=> ADP + 4-Phospho-L-aspartate (R00480, EC 2.7.2.4). Catalysed by aspartate kinase: C0J00_01550.
2. 4-Phospho-L-aspartate <=> L-Aspartate 4-semialdehyde. L-Aspartate 4-semialdehyde + Orthophosphate + NADP+ <=> 4-Phospho-L-aspartate + NADPH + H+ (R02291, EC 1.2.1.11). Catalysed by aspartate-semialdehyde dehydrogenase: C0J00_05135.
3. L-Aspartate 4-semialdehyde <=> L-Homoserine. L-Homoserine + NAD+ <=> L-Aspartate 4-semialdehyde + NADH + H+ (R01773, EC 1.1.1.3). Catalysed by homoserine dehydrogenase: C0J00_04290. Alternatively: L-Homoserine + NADP+ <=> L-Aspartate 4-semialdehyde + NADPH + H+ (R01775, EC 1.1.1.3). Catalysed by homoserine dehydrogenase: C0J00_04290.
4. L-Homoserine <=> O-Phospho-L-homoserine. ATP + L-Homoserine <=> ADP + O-Phospho-L-homoserine (R01771, EC 2.7.1.39). Catalysed by homoserine kinase: C0J00_04295.
5. O-Phospho-L-homoserine <=> L-Threonine. O-Phospho-L-homoserine + H2O <=> L-Threonine + Orthophosphate (R01466, EC 4.2.3.1). Catalysed by threonine synthase: C0J00_00470.

[Pentose phosphate pathway, non-oxidative phase, fructose-6P => ribose-5P (module M00007, complete in this genome)]
1. D-Fructose 6-phosphate + D-Glyceraldehyde 3-phosphate <=> D-Erythrose 4-phosphate + D-Xylulose 5-phosphate (R01067, EC 2.2.1.1). Catalysed by transketolase: tkt (C0J00_01805), C0J00_09680, C0J00_09685.
2. D-Erythrose 4-phosphate + D-Fructose 6-phosphate <=> Sedoheptulose 7-phosphate + D-Glyceraldehyde 3-phosphate. Sedoheptulose 7-phosphate + D-Glyceraldehyde 3-phosphate <=> D-Erythrose 4-phosphate + D-Fructose 6-phosphate (R08575, EC 2.2.1.2). Catalysed by transaldolase: fsa (C0J00_01800).
3. Sedoheptulose 7-phosphate + D-Glyceraldehyde 3-phosphate <=> D-Ribose 5-phosphate + D-Xylulose 5-phosphate (R01641, EC 2.2.1.1). Catalysed by transketolase: tkt, C0J00_09680, C0J00_09685.
4. D-Xylulose 5-phosphate <=> D-Ribulose 5-phosphate. D-Ribulose 5-phosphate <=> D-Xylulose 5-phosphate (R01529, EC 5.1.3.1). Catalysed by ribulose-phosphate 3-epimerase: rpe (C0J00_00890), C0J00_09275.
5. D-Ribulose 5-phosphate <=> D-Ribose 5-phosphate. D-Ribose 5-phosphate <=> D-Ribulose 5-phosphate (R01056, EC 5.3.1.6). Catalysed by ribose 5-phosphate isomerase A: C0J00_04530; ribose 5-phosphate isomerase B: rpiB (C0J00_00895).

[C1-unit interconversion, prokaryotes (module M00140, complete in this genome)]
1. Tetrahydrofolate <=> 5,10-Methylenetetrahydrofolate. 5,10-Methylenetetrahydrofolate + Glycine + H2O <=> Tetrahydrofolate + L-Serine (R00945, EC 2.1.2.1). Catalysed by glycine hydroxymethyltransferase: glyA (C0J00_05215).
2. 5,10-Methylenetetrahydrofolate <=> 5,10-Methenyltetrahydrofolate. 5,10-Methylenetetrahydrofolate + NADP+ <=> 5,10-Methenyltetrahydrofolate + NADPH (R01220, EC 1.5.1.5). Catalysed by methylenetetrahydrofolate dehydrogenase (NADP+) / methenyltetrahydrofolate cyclohydrolase: C0J00_07520.
3. 5,10-Methenyltetrahydrofolate <=> 10-Formyltetrahydrofolate. 5,10-Methenyltetrahydrofolate + H2O <=> 10-Formyltetrahydrofolate + H+ (R01655, EC 3.5.4.9). Catalysed by methylenetetrahydrofolate dehydrogenase (NADP+) / methenyltetrahydrofolate cyclohydrolase: C0J00_07520.
4. 10-Formyltetrahydrofolate <=> Tetrahydrofolate. Tetrahydrofolate + Formate + ATP <=> ADP + Orthophosphate + 10-Formyltetrahydrofolate (R00943, EC 6.3.4.3). Catalysed by formate--tetrahydrofolate ligase: C0J00_05160.

[Coenzyme A biosynthesis, pantothenate => CoA (module M00120, complete in this genome)]
1. Pantothenate <=> D-4'-Phosphopantothenate. ATP + Pantothenate <=> ADP + D-4'-Phosphopantothenate (R03018, EC 2.7.1.33). Catalysed by type I pantothenate kinase: C0J00_05295.
2. D-4'-Phosphopantothenate <=> (R)-4'-Phosphopantothenoyl-L-cysteine. CTP + D-4'-Phosphopantothenate + L-Cysteine <=> CMP + Diphosphate + (R)-4'-Phosphopantothenoyl-L-cysteine (R04231, EC 6.3.2.5). Catalysed by phosphopantothenate---cysteine ligase (CTP): C0J00_05175.
3. (R)-4'-Phosphopantothenoyl-L-cysteine <=> Pantetheine 4'-phosphate. (R)-4'-Phosphopantothenoyl-L-cysteine <=> Pantetheine 4'-phosphate + CO2 (R03269, EC 4.1.1.36). Catalysed by phosphopantothenoylcysteine decarboxylase: coaC (C0J00_05180).
4. Pantetheine 4'-phosphate <=> Dephospho-CoA. ATP + Pantetheine 4'-phosphate <=> Diphosphate + Dephospho-CoA (R03035, EC 2.7.7.3). Catalysed by pantetheine-phosphate adenylyltransferase: C0J00_02390.
5. Dephospho-CoA <=> CoA. ATP + Dephospho-CoA <=> ADP + CoA (R00130, EC 2.7.1.24). Catalysed by dephospho-CoA kinase: C0J00_02630.

[Galactose degradation, Leloir pathway, galactose => alpha-D-glucose-1P (module M00632, complete in this genome)]
1. D-Galactose <=> alpha-D-Galactose (R10619, EC 5.1.3.3). Catalysed by aldose 1-epimerase: C0J00_01240.
2. alpha-D-Galactose <=> alpha-D-Galactose 1-phosphate. ATP + alpha-D-Galactose <=> ADP + alpha-D-Galactose 1-phosphate (R01092, EC 2.7.1.6). Catalysed by galactokinase: C0J00_01265.
3. alpha-D-Galactose 1-phosphate + UDP-glucose <=> UDP-alpha-D-galactose + D-Glucose 1-phosphate. UDP-glucose + alpha-D-Galactose 1-phosphate <=> D-Glucose 1-phosphate + UDP-alpha-D-galactose (R00955, EC 2.7.7.12). Catalysed by UDPglucose--hexose-1-phosphate uridylyltransferase: galT (C0J00_01270).
4. UDP-alpha-D-galactose <=> UDP-glucose. UDP-glucose <=> UDP-alpha-D-galactose (R00291, EC 5.1.3.2). Catalysed by UDP-glucose 4-epimerase: galE (C0J00_01275).

[Fatty acid biosynthesis, initiation (module M00082, complete in this genome)]
1. Acetyl-CoA <=> Malonyl-CoA. ATP + Acetyl-CoA + HCO3- <=> ADP + Orthophosphate + Malonyl-CoA (R00742, EC 6.4.1.2). Catalysed by acetyl-CoA carboxylase, biotin carboxylase subunit: accC (C0J00_01605); acetyl-CoA carboxylase carboxyl transferase subunit alpha: C0J00_01615; acetyl-CoA carboxylase carboxyl transferase subunit beta: C0J00_01610; acetyl-CoA carboxylase biotin carboxyl carrier protein: C0J00_01595.
2. Malonyl-CoA <=> Malonyl-[acyl-carrier protein]. Malonyl-CoA + Acyl-carrier protein <=> CoA + Malonyl-[acyl-carrier protein] (R01626, EC 2.3.1.39). Catalysed by [acyl-carrier-protein] S-malonyltransferase: fabD (C0J00_01580).
3. From the substrate of step 1: Acetyl-CoA <=> Acetyl-[acyl-carrier protein]. Reaction R01624. No gene is listed for this step.
4. Acetyl-[acyl-carrier protein] + Malonyl-[acyl-carrier protein] <=> Acetoacetyl-[acp]. Reaction R04355 (fabF), as in step 1 of module M00083.
* Alternative to steps 3-4: Acetyl-CoA + Malonyl-[acyl-carrier protein] <=> Acetoacetyl-[acp]. Acetyl-CoA + Malonyl-[acyl-carrier protein] <=> Acetoacetyl-[acp] + CoA + CO2 (R10707, EC 2.3.1.180). Catalysed by 3-oxoacyl-[acyl-carrier-protein] synthase III: C0J00_01565.

[dTDP-L-Rha biosynthesis, Glc-1P => dTDP-L-Rha (module M00793, complete in this genome)]
1. D-Glucose 1-phosphate <=> dTDP-glucose. dTTP + D-Glucose 1-phosphate <=> Diphosphate + dTDP-glucose (R02328, EC 2.7.7.24). Catalysed by glucose-1-phosphate thymidylyltransferase: rfbA (C0J00_05840).
2. dTDP-glucose <=> dTDP-4-oxo-6-deoxy-D-glucose. dTDP-glucose <=> dTDP-4-oxo-6-deoxy-D-glucose + H2O (R06513, EC 4.2.1.46). Catalysed by dTDP-glucose 4,6-dehydratase: rfbB (C0J00_05825).
3. dTDP-4-oxo-6-deoxy-D-glucose <=> dTDP-4-dehydro-beta-L-rhamnose (R06514, EC 5.1.3.13). Catalysed by dTDP-4-dehydrorhamnose 3,5-epimerase: C0J00_05835.
4. dTDP-4-dehydro-beta-L-rhamnose <=> dTDP-L-rhamnose. dTDP-L-rhamnose + NADP+ <=> dTDP-4-dehydro-beta-L-rhamnose + NADPH + H+ (R02777, EC 1.1.1.133). Catalysed by dTDP-4-dehydrorhamnose reductase: rfbD (C0J00_03240).

[Glycogen biosynthesis, glucose-1P => glycogen/starch (module M00854, complete in this genome)]
1. D-Glucose 1-phosphate <=> UDP-glucose. UTP + D-Glucose 1-phosphate <=> Diphosphate + UDP-glucose (R00289, EC 2.7.7.9). Catalysed by UTP--glucose-1-phosphate uridylyltransferase: galU (C0J00_01340).
2. UDP-glucose <=> Amylose. Reaction R00292. No gene is listed for this step.
3. From the substrate of step 1: D-Glucose 1-phosphate <=> ADP-glucose. ATP + D-Glucose 1-phosphate <=> Diphosphate + ADP-glucose (R00948, EC 2.7.7.27). Catalysed by glucose-1-phosphate adenylyltransferase: glgD (C0J00_06630), C0J00_06635.
4. ADP-glucose <=> Amylose. ADP-glucose + Amylose <=> ADP + Amylose (R02421, EC 2.4.1.21). Catalysed by starch synthase: C0J00_06625.
5. Amylose <=> Starch (R02110, EC 2.4.1.18). Catalysed by 1,4-alpha-glucan branching enzyme: C0J00_06640.

[C10-C20 isoprenoid biosynthesis, bacteria (module M00364, complete in this genome)]
1. Dimethylallyl diphosphate + Isopentenyl diphosphate <=> Geranyl diphosphate. Dimethylallyl diphosphate + Isopentenyl diphosphate <=> Diphosphate + Geranyl diphosphate (R01658, EC 2.5.1.1). Catalysed by geranylgeranyl diphosphate synthase, type II: C0J00_07490.
2. Geranyl diphosphate + Isopentenyl diphosphate <=> trans,trans-Farnesyl diphosphate. Geranyl diphosphate + Isopentenyl diphosphate <=> Diphosphate + trans,trans-Farnesyl diphosphate (R02003, EC 2.5.1.10). Catalysed by geranylgeranyl diphosphate synthase, type II: C0J00_07490.
3. trans,trans-Farnesyl diphosphate + Isopentenyl diphosphate <=> Geranylgeranyl diphosphate. trans,trans-Farnesyl diphosphate + Isopentenyl diphosphate <=> Diphosphate + Geranylgeranyl diphosphate (R02061, EC 2.5.1.29). Catalysed by geranylgeranyl diphosphate synthase, type II: C0J00_07490.

[Proline biosynthesis, glutamate => proline (module M00015, complete in this genome)]
1. L-Glutamate <=> L-Glutamyl 5-phosphate. ATP + L-Glutamate <=> ADP + L-Glutamyl 5-phosphate (R00239, EC 2.7.2.11). Catalysed by glutamate 5-kinase: proB (C0J00_01815).
2. L-Glutamyl 5-phosphate <=> L-Glutamate 5-semialdehyde. L-Glutamate 5-semialdehyde + Orthophosphate + NADP+ <=> L-Glutamyl 5-phosphate + NADPH + H+ (R03313, EC 1.2.1.41). Catalysed by glutamate-5-semialdehyde dehydrogenase: C0J00_01820.
3. L-Glutamate 5-semialdehyde <=> (S)-1-Pyrroline-5-carboxylate. L-Glutamate 5-semialdehyde <=> (S)-1-Pyrroline-5-carboxylate + H2O (R03314). Non-enzymatic.
4. (S)-1-Pyrroline-5-carboxylate <=> L-Proline. L-Proline + NADP+ <=> (S)-1-Pyrroline-5-carboxylate + NADPH + H+ (R01251, EC 1.5.1.2). Catalysed by pyrroline-5-carboxylate reductase: C0J00_00845.

[Arginine biosynthesis, ornithine => arginine (module M00844, complete in this genome)]
1. Carbamoyl phosphate + L-Ornithine <=> L-Citrulline. Carbamoyl phosphate + L-Ornithine <=> Orthophosphate + L-Citrulline (R01398, EC 2.1.3.3). Catalysed by ornithine carbamoyltransferase: argF (C0J00_10355).
2. L-Citrulline + L-Aspartate <=> N-(L-Arginino)succinate. ATP + L-Citrulline + L-Aspartate <=> AMP + Diphosphate + N-(L-Arginino)succinate (R01954, EC 6.3.4.5). Catalysed by argininosuccinate synthase: C0J00_09370.
3. N-(L-Arginino)succinate <=> L-Arginine + Fumarate. N-(L-Arginino)succinate <=> Fumarate + L-Arginine (R01086, EC 4.3.2.1). Catalysed by argininosuccinate lyase: argH (C0J00_09365).

[Cysteine biosynthesis, serine => cysteine (module M00021, complete in this genome)]
1. L-Serine <=> O-Acetyl-L-serine. L-Serine + Acetyl-CoA <=> O-Acetyl-L-serine + CoA (R00586, EC 2.3.1.30). Catalysed by serine O-acetyltransferase: cysE (C0J00_09510).
2. O-Acetyl-L-serine + Hydrogen sulfide <=> L-Cysteine. O-Acetyl-L-serine + Hydrogen sulfide <=> L-Cysteine + Acetate (R00897, EC 2.5.1.47). Catalysed by cysteine synthase: cysK (C0J00_07920).

[Phosphate acetyltransferase-acetate kinase pathway, acetyl-CoA => acetate (module M00579, complete in this genome)]
1. Acetyl-CoA <=> Acetyl phosphate. Acetyl-CoA + Orthophosphate <=> CoA + Acetyl phosphate (R00230, EC 2.3.1.8). Catalysed by phosphate acetyltransferase: pta (C0J00_05460).
2. Acetyl phosphate <=> Acetate. ATP + Acetate <=> ADP + Acetyl phosphate (R00315, EC 2.7.2.1). Catalysed by acetate kinase: C0J00_00825.

[Glycogen degradation, glycogen => glucose-6P (module M00855, complete in this genome)]
1. Starch <=> D-Glucose 1-phosphate. Starch + Orthophosphate <=> Amylose + D-Glucose 1-phosphate (R02111, EC 2.4.1.1). Catalysed by glycogen phosphorylase: C0J00_04505; 4-alpha-glucanotransferase: malQ (C0J00_04500); pullulanase: pulA (C0J00_06645).
2. D-Glucose 1-phosphate <=> D-Glucose 6-phosphate (R08639, EC 5.4.2.2). Catalysed by phosphoglucomutase: C0J00_05190.

[Tetrahydrofolate biosynthesis, GTP => THF (module M00126, partly present)]
1. GTP <=> Formamidopyrimidine nucleoside triphosphate. GTP + H2O <=> Formamidopyrimidine nucleoside triphosphate (R00428, EC 3.5.4.16). Catalysed by GTP cyclohydrolase IA: folE (C0J00_04310).
2. Formamidopyrimidine nucleoside triphosphate <=> 2,5-Diaminopyrimidine nucleoside triphosphate. Formamidopyrimidine nucleoside triphosphate + H2O <=> 2,5-Diaminopyrimidine nucleoside triphosphate + Formate (R05046, EC 3.5.4.16). Catalysed by GTP cyclohydrolase IA: folE.
3. 2,5-Diaminopyrimidine nucleoside triphosphate <=> 2,5-Diamino-6-(5'-triphosphoryl-3',4'-trihydroxy-2'-oxopentyl)-amino-4-oxopyrimidine (R05048, EC 3.5.4.16). Catalysed by GTP cyclohydrolase IA: folE.
4. 2,5-Diamino-6-(5'-triphosphoryl-3',4'-trihydroxy-2'-oxopentyl)-amino-4-oxopyrimidine <=> 7,8-Dihydroneopterin 3'-triphosphate. 7,8-Dihydroneopterin 3'-triphosphate + H2O <=> 2,5-Diamino-6-(5'-triphosphoryl-3',4'-trihydroxy-2'-oxopentyl)-amino-4-oxopyrimidine (R04639, EC 3.5.4.16). Catalysed by GTP cyclohydrolase IA: folE.
5. 7,8-Dihydroneopterin 3'-triphosphate <=> Dihydroneopterin phosphate. Reaction R04638. No gene is listed for this step.
6. Dihydroneopterin phosphate <=> 7,8-Dihydroneopterin. Reaction R04621. No gene is listed for this step.
7. 7,8-Dihydroneopterin <=> 6-(Hydroxymethyl)-7,8-dihydropterin. 7,8-Dihydroneopterin <=> Glycolaldehyde + 6-(Hydroxymethyl)-7,8-dihydropterin (R03504, EC 4.1.2.25). Catalysed by 7,8-dihydroneopterin aldolase/epimerase/oxygenase: folB (C0J00_04320).
8. 6-(Hydroxymethyl)-7,8-dihydropterin <=> 6-Hydroxymethyl-7,8-dihydropterin diphosphate. ATP + 6-(Hydroxymethyl)-7,8-dihydropterin <=> AMP + 6-Hydroxymethyl-7,8-dihydropterin diphosphate (R03503, EC 2.7.6.3). Catalysed by 2-amino-4-hydroxy-6-hydroxymethyldihydropteridine diphosphokinase: folK (C0J00_04325).
9. From the product of step 7: 6-(Hydroxymethyl)-7,8-dihydropterin <=> Dihydropteroate. 6-(Hydroxymethyl)-7,8-dihydropterin + 4-Aminobenzoate <=> Dihydropteroate + H2O (R03066, EC 2.5.1.15). Catalysed by dihydropteroate synthase: folP (C0J00_04315).
